mbry_add_bio_from_modelseed (xinlia/BuildGEM): Nicotinate and nicotinamide metabolism
Organism: Methylocystis bryophila
15 reactions.
The model file names no subsystems; reactions are grouped by the subsystem or pathway that their identifiers have in BiGG, VMH, KEGG or MetaCyc, so a group may be only a fragment of its pathway.

1. L-aspartate:oxygen oxidoreductase, EC 1.4.3.16
   O2 + L-Aspartate → Iminoaspartate + H2O2  (cytosol)

2. Nicotinamide amidohydrolase, EC 3.5.1.19, 3.5.1.4
   Nicotinamide + H2O → NH3 + Niacin  (cytosol)

3. Nicotinate D-ribonucleotide:diphosphate phosphoribosyltransferase, EC 2.4.2.11
   PPi + Nicotinate ribonucleotide ⇌ Niacin + PRPP  (cytosol)

4. NAD+ phosphohydrolase, EC 3.6.1.22, 3.6.1.9
   H2O + NAD → AMP + 2 H+ + Nicotinamide ribonucleotide  (cytosol)

5. Nicotinamide-D-ribonucleotide amidohydrolase, EC 3.5.1.42
   Nicotinamide ribonucleotide + H2O → NH3 + Nicotinate ribonucleotide  (cytosol)

6. Nicotinate-nucleotide:pyrophosphate phosphoribosyltransferase (carboxylating), EC 2.4.2.19
   Nicotinate ribonucleotide + CO2 + PPi → H+ + PRPP + Quinolinate  (cytosol)

7. glycerone phosphate:iminosuccinate alkyltransferase (cyclizing), EC 2.5.1.72
   Quinolinate + 2 H2O + Phosphate + H+ → Glycerone-phosphate + Iminoaspartate  (cytosol)

8. ATP:nicotinamide-nucleotide adenylyltransferase, EC 2.7.7.1, 2.7.7.18
   ATP + Nicotinate ribonucleotide ⇌ PPi + Deamido-NAD  (cytosol)

9. Deamino-NAD+ nucleotidohydrolase, EC 3.6.1.22, 3.6.1.9
   Deamido-NAD + H2O → AMP + 2 H+ + Nicotinate ribonucleotide  (cytosol)

10. Nicotinate D-ribonucleotide phosphohydrolase, EC 3.1.3.5
   H2O + Nicotinate ribonucleotide → Nicotinate D-ribonucleoside + Phosphate  (cytosol)

11. Deamido-NAD+:L-glutamine amido-ligase (AMP-forming), EC 6.3.5.1
   H2O + ATP + L-Glutamine + Deamido-NAD → NAD + PPi + AMP + L-Glutamate + 2 H+  (cytosol)

12. ATP:nicotinamide-nucleotide adenylyltransferase, EC 2.7.7.1, 2.7.7.18
   ATP + Nicotinamide ribonucleotide ⇌ NAD + PPi  (cytosol)

13. Nicotinamide ribonucleotide phosphohydrolase, EC 3.1.3.5
   H2O + Nicotinamide ribonucleotide → N-Ribosylnicotinamide + Phosphate  (cytosol)

14. ATP:NAD+ 2'-phosphotransferase, EC 2.7.1.23
   ATP + NAD → NADP + ADP + H+  (cytosol)

15. NADPH:NAD+ oxidoreductase (B-specific), EC 1.6.1.1, 1.6.1.2, 1.6.1.3
   NAD + NADPH ⇌ NADH + NADP  (cytosol)